Lactobacillus plantarum strain S2T10D (Tjmoutinho/Lactobacillus): Peptidoglycan biosynthesis
Organism: Lactiplantibacillus plantarum
7 reactions and 5 genes.
The model file names no subsystems; reactions are grouped by the subsystem or pathway that their identifiers have in BiGG, VMH, KEGG or MetaCyc, so a group may be only a fragment of its pathway.

1. UDP-N-acetylmuramoyl-L-alanyl-D-glutamate:L-lysine gamma-ligase (ADP-forming) (rxn02009_c), EC 6.3.2.7
   ATP + L-Lysine + UDP-N-acetylmuramoyl-L-alanyl-D-glutamate <-> ADP + Phosphate + H+ + UDP-N-acetylmuramoyl-L-alanyl-D-glutamyl-L-lysine  (cytosol)
   Genes: 1590_._478_._peg_._604

2. Undecaprenyl-diphosphate phosphohydrolase (rxn03901_c), EC 3.6.1.27
   H2O + Bactoprenyl diphosphate -> Phosphate + 2 H+ + Undecaprenylphosphate  (cytosol)
   Genes: 1590_._478_._peg_._2243

3. UDPMurAc(oyl-L-Ala-D-gamma-Glu-L-Lys-D-Ala-D-Ala):undecaprenyl-phosphate phospho-N-acetylmuramoyl-pentapeptide-transferase (rxn03903_c), EC 2.7.8.13
   Undecaprenylphosphate + UDPMurAc(oyl-L-Ala-D-gamma-Glu-L-Lys-D-Ala-D-Ala) <-> UMP + MurAc(oyl-L-Ala-D-gamma-Glu-L-Lys-D-Ala-D-Ala)-diphospho- undecaprenol  (cytosol)
   Genes: 1590_._478_._peg_._765

4. UDP-N-acetylmuramoyl-L-alanyl-gamma-D-glutamyl-meso-2,6-diaminopimeloyl-D-alanyl-D-alanine:undecaprenyl-phosphate phospho-N-acetylmuramoyl-pentapeptide-transferase (rxn03904_c), EC 2.7.8.13
   Undecaprenylphosphate + UDP-N-acetylmuramoyl-L-alanyl-D-glutamyl-6-carboxy-L-lysyl-D-alanyl- D-alanine <-> UMP + Undecaprenyl-diphospho-N-acetylmuramoyl-L-alanyl-D-glutamyl-meso-2-6-diaminopimeloyl-D-alanyl-D-alanine  (cytosol)
   Genes: 1590_._478_._peg_._765

5. UDP-N-acetyl-D-glucosamine:undecaprenyl-diphospho-N-acetylmuramoyl-L-alanyl-gamma-D-glutamyl-meso-2,6-diaminopimeloyl-D-alanyl-D-alanine 4-beta-N-acetylglucosaminlytransferase (rxn03408_c), EC 2.4.1.227
   UDP-N-acetylglucosamine + Undecaprenyl-diphospho-N-acetylmuramoyl-L-alanyl-D-glutamyl-meso-2-6-diaminopimeloyl-D-alanyl-D-alanine <-> UDP + Undecaprenyl-diphospho-N-acetylmuramoyl--N-acetylglucosamine-L-ala-D-glu-meso-2-6-diaminopimeloyl-D-ala-D-ala  (cytosol)
   Genes: 1590_._478_._peg_._763

6. UDP-N-acetyl-D-glucosamine:N-acetyl-alpha-D-muramyl(oyl-L-Ala-gamma-D-Glu-L-Lys-D-Ala-D-Ala)-diphosphoundecaprenol 4-beta-N-acetylglucosaminlytransferase (rxn03933_c), EC 2.4.1.227
   UDP-N-acetylglucosamine + MurAc(oyl-L-Ala-D-gamma-Glu-L-Lys-D-Ala-D-Ala)-diphospho- undecaprenol <-> UDP + Undecaprenyl-diphospho-N-acetylmuramoyl-(N-acetylglucosamine)-L-alanyl-gamma-D-glutamyl-L-lysyl-D-alanyl-D-alanine  (cytosol)
   Genes: 1590_._478_._peg_._763

7. Undecaprenyl-diphospho-N-acetylmuramoyl-(N-acetylglucosamine)-L-alanyl-gamma-D-glutamyl-L-lysyl-D-alanyl-D-alanine:ammonia ligase (ADP-forming) (rxn03407_c), EC 6.3.5.-
   ATP + NH3 + Undecaprenyl-diphospho-N-acetylmuramoyl-(N-acetylglucosamine)-L-alanyl-gamma-D-glutamyl-L-lysyl-D-alanyl-D-alanine -> ADP + Phosphate + H+ + Undecaprenyl-diphospho-N-acetylmuramoyl-(N-acetylglucosamine)-L-alanyl-D-isoglutaminyl-L-lysyl-D-alanyl-D-alanine  (cytosol)
   Genes: 1590_._478_._peg_._614